A KEGG organism pathway
Organism: Actinoplanes sp. OR16 (Prokaryotes > Bacteria > Actinomycetota > Actinoplanes)
Projected from a reference pathway through KEGG orthologs, so not all of it need apply to this organism.
Only part of this genome's gene assignments is listed here.

## Reaction sequence 1 (genes listed for only part of it)
Step 1: Pyruvate => (R)-2-Methylmalate. Reaction R07399.
Step 2: (R)-2-Methylmalate <=> 2-Methylmaleate. (R)-2-Methylmalate <=> 2-Methylmaleate + H2O (R03896, EC 4.2.1.35). Catalysed by 3-isopropylmalate/(R)-2-methylmalate dehydratase large subunit: leuC (ACTI_11130); 3-isopropylmalate/(R)-2-methylmalate dehydratase small subunit: leuD (ACTI_11120).
Step 3: 2-Methylmaleate <=> D-erythro-3-Methylmalate. 2-Methylmaleate + H2O <=> D-erythro-3-Methylmalate (R03898, EC 4.2.1.35). Catalysed by 3-isopropylmalate/(R)-2-methylmalate dehydratase large subunit: leuC; 3-isopropylmalate/(R)-2-methylmalate dehydratase small subunit: leuD.
Step 4: D-erythro-3-Methylmalate <=> 2-Oxobutanoate. 2-Oxobutanoate + CO2 + NADH + H+ <=> D-erythro-3-Methylmalate + NAD+ (R00994, EC 1.1.1.85). Catalysed by 3-isopropylmalate dehydrogenase: leuB (ACTI_11320).

## Further reactions
* Pyruvate => (S)-2-Acetolactate. (S)-2-Acetolactate + CO2 <=> 2 Pyruvate (R00226, EC 2.2.1.6). Catalysed by acetolactate synthase I/II/III large subunit: ilvB_1 (ACTI_11370), ACTI_69200; acetolactate synthase I/III small subunit: ilvH (ACTI_11360).
* Itaconate <=> Itaconyl-CoA. ATP + Itaconate + CoA <=> ADP + Orthophosphate + Itaconyl-CoA (R02404, EC 6.2.1.5). Catalysed by succinyl-CoA synthetase alpha subunit: ACTI_27970; succinyl-CoA synthetase beta subunit: sucC1 (ACTI_27960).
* (3S)-Citramalyl-CoA <=> Itaconyl-CoA. (3S)-Citramalyl-CoA <=> Itaconyl-CoA + H2O (R02491, EC 4.2.1.56). Catalysed by itaconyl-CoA hydratase: ACTI_81670.

Name of this pathway: C5-Branched dibasic acid metabolism - Actinoplanes sp. OR16
KEGG pathway acte00660
Class: Metabolism > Carbohydrate metabolism
